One subsystem of AGORA2 Salmonella enterica subsp enterica serovar Newport str CVM 21538, a genome-scale metabolic model of Salmonella enterica subsp enterica serovar Newport str CVM 21538, version 2.01: 22 reactions and 17 genes.

reaction | equation | compartment | EC | gene rule | PMID
S-Adenosyl-L-methionine:zymosterol C-methyltransferase | S-Adenosyl-L-methionine + zymosterol ⇌ S-Adenosyl-L-homocysteine + Fecosterol + H+ | cytosol | - | SEEN538_RS04200 or WP_000816247.1 | -
S-Adenosyl-L-methionine: Cycloartenol Methyltransferase | S-Adenosyl-L-methionine + Cycloartenol ⇌ 24-Methylenecycloartanol + S-Adenosyl-L-homocysteine + H+ | cytosol | - | SEEN538_RS04200 or WP_000816247.1 | -
S-Adenosyl-L-methionine:cytochrome-c-L-lysine N6-methyltransferase | Protein N6,N6-dimethyl-L-lysine + S-Adenosyl-L-methionine ⇌ Protein N6,N6,N6-trimethyl-L-lysine + S-Adenosyl-L-homocysteine | cytosol | - | SEEN538_RS07860 | -
S-Adenosyl-L-methionine:calmodulin-L-lysine N6-methyltransferase | S-Adenosyl-L-methionine + Calmodulin L-lysine ⇌ S-Adenosyl-L-homocysteine + Calmodulin N6-methyl-L-lysine + H+ | cytosol | - | SEEN538_RS07860 | -
S-adenosyl-L-methionine:16-methoxy-2,3-dihydro-3-hydroxytabersonine N-methyltransferase | 16-Methoxy-2,3-dihydro-3-hydroxytabersonine + S-Adenosyl-L-methionine ⇌ S-Adenosyl-L-homocysteine + Deacetoxyvindoline + H+ | cytosol | - | SEEN538_RS19295 or WP_000805487.1 | -
Deoxylimonate A-ring-lactonohydrolase | Deoxylimonate + H2O ⇌ Deoxylimononic acid D-ring-lactone + H+ | cytosol | - | WP_000487685.1 | -
hydroxycinnamoyl-CoA:anthocyanidin 3,5-diglucoside 5-O-glucoside-6-O-hydroxycinnamoyltransferase | Caffeoyl-CoA + Pelargonidin 3,5-di-beta-D-glucoside ⇌ CoA + H+ + Pelargonidin 3-glucoside 5-caffeoylglucoside | cytosol | - | SEEN538_RS24295 | -
hydroxycinnamoyl-CoA:anthocyanidin 3,5-diglucoside 5-O-glucoside-6-O-hydroxycinnamoyltransferase | Caffeoyl-CoA + Delphinidin 3,5-diglucoside ⇌ CoA + Delphinidin 3-glucoside 5-caffoyl-glucoside + H+ | cytosol | - | SEEN538_RS24295 | -
hydroxycinnamoyl-CoA:anthocyanidin 3,5-diglucoside 5-O-glucoside-6-O-hydroxycinnamoyltransferase | 4-coumaroyl-CoA(4-) + Pelargonidin 3,5-di-beta-D-glucoside ⇌ Pelargonidin 3-O-beta-D-glucoside 5-O-(6-coumaroyl-beta-D-glucoside) + CoA | cytosol | - | SEEN538_RS24295 | -
hydroxycinnamoyl-CoA:anthocyanidin 3,5-diglucoside 5-O-glucoside-6-O-hydroxycinnamoyltransferase | 4-coumaroyl-CoA(4-) + Delphinidin 3,5-diglucoside ⇌ Delphinidin 3-O-beta-D-glucoside 5-O-(6-coumaroyl-beta-D-glucoside) + CoA | cytosol | - | SEEN538_RS24295 | -
hydroxycinnamoyl-CoA:anthocyanidin 3,5-diglucoside 5-O-glucoside-6-O-hydroxycinnamoyltransferase | Caffeoyl-CoA + Cyanin ⇌ Cyanidin 3-glucoside 5-caffeoylglucoside + CoA + H+ | cytosol | - | SEEN538_RS24295 | -
hydroxycinnamoyl-CoA:anthocyanidin 3,5-diglucoside 5-O-glucoside-6-O-hydroxycinnamoyltransferase | 4-coumaroyl-CoA(4-) + Cyanin ⇌ Cyanidin 3-O-beta-D-glucoside 5-O-(6-coumaroyl-beta-D-glucoside) + CoA | cytosol | - | SEEN538_RS24295 | -
Kievitone-hydrate hydro-lyase | Kievitone hydrate ⇌ H2O + Kievitone | cytosol | - | SEEN538_RS10955 | -
Malonyl-CoA:anthranilate N-malonyltransferase | anthranilate + Malonyl-CoA ⇌ CoA + N-Malonylanthranilate | cytosol | - | WP_001186670.1 or SEEN538_RS19130 | -
(R)-mandelate:NAD+ 2-oxidoreductase | NAD+ + (R)-Mandelate ⇌ Benzoylformate + H+ + NADH | cytosol | - | WP_001289141.1 or WP_000799940.1 or SEEN538_RS01360 | -
RCH2NH2:oxygen oxidoreductase(deaminating)(flavin-containing) | H2O + H+ + O2 + RCH2NH2 → Aldehyde + Hydrogen peroxide + Ammonium | cytosol | - | WP_001094307.1 | -
(R)-(+)-Citronellal:NAD+ Oxidoreductase | H2O + NAD+ + (R)-(+)-Citronellal ⇌ Citronellate + 2 H+ + NADH | cytosol | - | SEEN538_RS01360 or WP_000799940.1 or WP_001289141.1 | -
(S)-(-)-Citronellal:NAD+ Oxidoreductase | H2O + NAD+ + (S)-3,7-Dimethyloct-6-enal ⇌ Citronellate + 2 H+ + NADH | cytosol | - | WP_001289141.1 or WP_000799940.1 or SEEN538_RS01360 | -
(S)-Tetrahydroberberine:oxigen oxidoreductase | H+ + 2 O2 + (S)-Tetrahydroberberine → Berberine + 2 Hydrogen peroxide | cytosol | - | WP_000291723.1 | -
(S)-Tetrahydrocolumbamine:oxigen oxidoreductase | H+ + Isocorypalmine + 2 O2 → Columbamine + 2 Hydrogen peroxide | cytosol | - | WP_000291723.1 | -
violaxanthin-neoxanthin isomerase (epoxide-opening) | Violaxanthin ⇌ Neoxanthin | cytosol | - | SEEN538_RS20355 or SEEN538_RS16165 | -
violaxanthin-neoxanthin isomerase (epoxide-opening) | 9-cis-Neoxanthin ⇌ 9-cis-Violaxanthin | cytosol | - | SEEN538_RS16165 or SEEN538_RS20355 | -

Genes: SEEN538_RS04200, WP_000816247.1, SEEN538_RS07860, WP_000487685.1, SEEN538_RS24295, SEEN538_RS10955, WP_001186670.1, SEEN538_RS19130, SEEN538_RS19295, WP_000805487.1, WP_001289141.1, WP_000799940.1, SEEN538_RS01360, WP_001094307.1, WP_000291723.1, SEEN538_RS20355, SEEN538_RS16165

Subsystem: Flavonoid, isoflavonoid, and polyphenol metabolism